Cricetulus griseus (cnapy-org/metabolic-pathway-maps): TYROSINE METABOLISM
Organism: Cricetulus griseus
106 reactions and 50 genes.

reaction | equation | compartment | EC | gene rule | PMID
Fumarylpyruvate hydrolase | 3-Fumarylpyruvate + H2O -> Fumarate + H+ + Pyruvate | cytosol | 3.7.1.20, 3.7.1.5 | Fahd1 | -
RE1919 | Dopamine + Pyruvate <-> Salsolinol 1-carboxylate + H2O | cytosol | - | - | -
RE1920 | Salsolinol 1-carboxylate + S-Adenosyl-L-methionine -> Salsoline-1-carboxylate + S-Adenosyl-L-homocysteine + H+ | cytosol | - | - | -
RE1921 | Salsolinol 1-carboxylate <-> 1,2-dehydrosalsolinol + CO2 + 2 H+ | cytosol | - | - | -
Hydrogen peroxide synthesis (NADPH dependent) | H+ + NADPH + O2 -> Hydrogen peroxide + NADP+ | cytosol | 1.6.3.1 | Duox2 or Duox1 | -
RE0919 | 3',5'-diiodo-L-thyronine + UDP-D-glucuronate -> 3',5'-diiodo-L-thyronine-beta-D-glucuronoside + H+ + UDP | endoplasmic reticulum | - | LOC103163585 or LOC100751325 or LOC100750340 or LOC100755423 or LOC100763430 or LOC100751798 | -
RE0920 | Thyox L c + UDP-D-glucuronate -> 3,5,3',5'-tetraiodo-L-thyronine-beta-D-glucuronoside + H+ + UDP | endoplasmic reticulum | - | LOC103163585 or LOC100763430 or LOC100755423 or LOC100751325 or LOC100750340 or LOC100751798 | -
RE0921 | 3,3',5' - triiodothyronine + UDP-D-glucuronate -> 3,3',5'-triiodo-L-thyronine-beta-D-glucuronoside + H+ + UDP | endoplasmic reticulum | - | LOC103163585 or LOC100763430 or LOC100755423 or LOC100751325 or LOC100750340 or LOC100751798 | -
RE0922 | Triodthy c + UDP-D-glucuronate -> 3,5,3'-triiodo-L-thyronine-beta-D-glucuronoside + H+ + UDP | endoplasmic reticulum | - | LOC103163585 or LOC100763430 or LOC100755423 or LOC100751325 or LOC100750340 or LOC100751798 | -
RE0923 | 3,3'-diiodo-L-thyronine + UDP-D-glucuronate -> 3,3'-diiodo-L-thyronine-beta-D-glucuronoside + H+ + UDP | endoplasmic reticulum | - | LOC103163585 or LOC100763430 or LOC100755423 or LOC100751325 or LOC100750340 or LOC100751798 | -
RE0924 | 3,5,3',5'-tetraiodothyroacetate + UDP-D-glucuronate -> 3,5,3',5'-tetraiodothyroacetate-beta-D-glucuronoside + H+ + UDP | endoplasmic reticulum | - | LOC103163585 or LOC100763430 or LOC100755423 or LOC100751325 or LOC100750340 or LOC100751798 | -
RE0925 | 3,3',5'-triiodothyroacetate + UDP-D-glucuronate -> 3,3',5'-triiodothyroacetate-beta-D-glucuronoside + H+ + UDP | endoplasmic reticulum | - | LOC103163585 or LOC100763430 or LOC100755423 or LOC100751325 or LOC100750340 or LOC100751798 | -
RE0927 | 3,5,3'-triiodothyroacetate + UDP-D-glucuronate -> 3,5,3'-triiodothyroacetate-beta-D-glucuronoside + H+ + UDP | endoplasmic reticulum | - | LOC103163585 or LOC100763430 or LOC100755423 or LOC100751325 or LOC100750340 or LOC100751798 | -
RE0928 | 3',5'-diiodothyroacetate + UDP-D-glucuronate -> 3',5'-diiodothyroacetate-beta-D-glucuronoside + H+ + UDP | endoplasmic reticulum | - | LOC103163585 or LOC100763430 or LOC100755423 or LOC100751325 or LOC100750340 or LOC100751798 | -
RE1916 | Dopaqn c + Reduced glutathione <-> 5-S-glutathionyl-L-DOPA | peroxisome/glyoxysome | - | - | -
RE2522 | Adrenochrome + Reduced glutathione <-> 5-S-glutathionyl-adrenochrome hydroquinone | peroxisome/glyoxysome | - | - | -
RE2523 | Noradrenochrome + Reduced glutathione <-> 5-S-glutathionyl-noradrenochrome hydroquinone | peroxisome/glyoxysome | - | - | -
RE2524 | L dpchrm c + Reduced glutathione <-> 5-S-glutathionyl-dopachrome hydroquinone | peroxisome/glyoxysome | - | - | -
RE2525 | Dopaminochrome + Reduced glutathione <-> 5-S-glutathionyl-aminochrome reduced | peroxisome/glyoxysome | - | - | -
RE3095 | Dopamine + Hydrogen peroxide <-> Dopamine o-quinone + 2 H2O | lysosome | - | - | -
RE3233 | Hordenine + O2 -> N,N-dimethyldopaminequinone + H2O | golgi apparatus | - | LOC100752294 | -
RE3233 | Hordenine + O2 -> N,N-dimethyldopaminequinone + H2O | lysosome | - | LOC100752294 | -
Tyrosine:dopa oxidase | O2 + 2 L-Tyrosine -> 2 34dhphe c | cytosol | 1.14.18.1 | LOC100752294 | -
Tyrosine:dopa oxidase (dopaquinone producing 2) | 2 34dhphe c + O2 -> 2 Dopaqn c + 2 H2O | cytosol | 1.14.18.1 | LOC100752294 | -
RE1916 | Dopaqn c + Reduced glutathione <-> 5-S-glutathionyl-L-DOPA | cytosol | - | LOC100750644 | -
Dopaquinone isomerase 1 | Dopaqn c <-> 2c23dh56dhoxin c + H+ | cytosol | - | - | -
L-dopachrome isomerase 1 | 2 2c23dh56dhoxin c + O2 -> 2 L dpchrm c + 2 H2O | cytosol | - | - | -
RE2524 | L dpchrm c + Reduced glutathione <-> 5-S-glutathionyl-dopachrome hydroquinone | cytosol | - | LOC100750644 | -
Dopachrome tautomerase | L dpchrm c <-> 56dihindlcrbxlt c | cytosol | 5.3.3.12 | Dct | -
Tyrosinase 2 | 2 56dihindlcrbxlt c + O2 -> 2 5,6-Indolequinone-2-carboxylic acid + 2 H2O | cytosol | - | Tyrp1 | -
RE3201 | 56dihindlcrbxlt c + O2 -> 5,6-indolequinone-2-carboxylate + Hydrogen peroxide | cytosol | - | - | -
RE1653 | 2 L dpchrm c + NADPH <-> 2 Dopachrome o-semiquinone + H+ + NADP+ | cytosol | - | - | -
RE3198 | L dpchrm c + H+ + NADH <-> 2c23dh56dhoxin c + NAD+ | cytosol | - | - | -
3-Hydroxy-L-tyrosine carboxy-lyase | 34dhphe c + H+ -> CO2 + Dopamine | cytosol | 4.1.1.28 | Ddc | -
4-(2-Aminoethyl)-1,2-benzenediol:oxygen oxidoreductase(deaminating)(flavin-containing) | Dopamine + H2O + O2 -> 3,4-Dihydroxyphenylacetaldehyde + Hydrogen peroxide + Ammonium | cytosol | 1.4.3.21, 1.4.3.4, 1.4.9.2 | Maob or LOC100771382 or Aoc3 or Aoc2 or LOC100760815 | -
Aldehyde dehydrogenase  3 4 dihydroxyphenylacetaldehyde  NAD | 3,4-Dihydroxyphenylacetaldehyde + H2O + NAD+ -> 3-4-Dihydroxyphenylacetate + 2 H+ + NADH | cytosol | 1.2.1.29, 1.2.1.3, 1.2.1.5 | LOC100757371 or Aldh3b2 or Aldh1a3 or LOC100756470 or LOC100755596 | -
3,4-Dihydroxyphenylacetate:amet O-methyltransferase | 3-4-Dihydroxyphenylacetate + S-Adenosyl-L-methionine -> S-Adenosyl-L-homocysteine + H+ + Homoval c | cytosol | 2.1.1.6 | Comt | -
3-Methoxy-4-hydroxyphenylacetaldehyde:NAD+ oxidoreductase | 3mox4hpac c + H2O + NAD+ <-> 2 H+ + Homoval c + NADH | cytosol | 1.2.1.5 | LOC100757371 or Aldh3b2 or Aldh1a3 or LOC100756470 or LOC100755596 | -
34DHPLACOX LPAREN NADP RPAREN | 3,4-Dihydroxyphenylacetaldehyde + H2O + NADP+ <-> 3-4-Dihydroxyphenylacetate + 2 H+ + NADPH | cytosol | 1.2.1.5 | LOC100757371 or Aldh3b2 or LOC100756470 or LOC100755596 | -
RE1927 | 3,4-Dihydroxyphenylacetaldehyde + Dopamine <-> (R,S)-Norlaudanosoline + H2O | cytosol | - | - | -
Dopamine:amet O-methyltransferase | S-Adenosyl-L-methionine + Dopamine -> 3moxtyr c + S-Adenosyl-L-homocysteine + H+ | cytosol | 2.1.1.6 | Comt | -
3-Methoxytyramine:oxygen oxidoreductase (deaminating) | 3moxtyr c + H2O + O2 -> 3mox4hpac c + Hydrogen peroxide + Ammonium | cytosol | 1.4.3.4 | LOC100760815 or Maob | -
RE1925 | 3moxtyr c + Acetaldehyde <-> N-methylsalsolinol + H2O | cytosol | - | - | -
RE3095 | Dopamine + Hydrogen peroxide <-> Dopamine o-quinone + 2 H2O | cytosol | - | - | -
RE2296 | Dopamine o-quinone + Reduced glutathione <-> 5-S-glutathionyl-dopamine | cytosol | - | LOC100750644 | -
Dopamine Sulfotransferase | Dopamine + 3'-Phosphoadenylyl sulfate -> Dopasf c + H+ + Adenosine 3',5'-bisphosphate | cytosol | 2.8.2.1 | LOC100769643 | -
Dopamine beta-monooxygenase | L-Ascorbate + Dopamine + O2 -> Dhdascb c + H2O + Nrpphr c | cytosol | 1.14.17.1 | Moxd1 or Dbh | -
Norepinephrine Sulfotransferase | Nrpphr c + 3'-Phosphoadenylyl sulfate -> H+ + Nrpphrsf c + Adenosine 3',5'-bisphosphate | cytosol | - | Sult1b1 or LOC100769643 or Sult4a1 | -
S-Adenosyl-L-methionine:catechol O-methyltransferase | S-Adenosyl-L-methionine + Nrpphr c -> S-Adenosyl-L-homocysteine + H+ + Normete L c | cytosol | 2.1.1.6 | Comt or Comtd1 | -
Monoamine oxidase (L-Normetanephrine) | H2O + Normete L c + O2 -> 3m4hpga c + Hydrogen peroxide + Ammonium | cytosol | 1.4.3.4 | LOC100760815 or Maob | -
3-Methoxy-4-hydroxyphenylglycolaldehyde:NAD+ oxidoreductase | 3m4hpga c + H2O + NAD+ -> 3mox4hoxm c + 2 H+ + NADH | cytosol | 1.2.1.5 | LOC100757371 or Aldh3b2 or Aldh1a3 or LOC100756470 or LOC100755596 | -
3MOX4HOXPGALDOX LPAREN NADP RPAREN | 3m4hpga c + H2O + NADP+ <-> 3mox4hoxm c + 2 H+ + NADPH | cytosol | 1.2.1.5 | LOC100756470 or Aldh3b2 or LOC100755596 or LOC100757371 | -
4-[(1R)-2-Amino-1-hydroxyethyl]-1,2-benzenediol:oxygen oxidoreductase(deaminating)(flavin-containing) | H2O + Nrpphr c + O2 -> 3,4-Dihydroxymandelaldehyde + Hydrogen peroxide + Ammonium | cytosol | 1.4.3.4 | LOC100760815 or Maob | -
3,4-Dihydroxyphenylethyleneglycol NAD+ oxidoreductase | 3,4-Dihydroxymandelaldehyde + H+ + NADH <-> 3,4-Dihydroxyphenylethyleneglycol + NAD+ | cytosol | 1.1.1.1 | LOC100767061 or Adh5 or LOC100760081 or LOC100767633 or LOC100759594 or Adh7 | -
3,4-Dihydroxymandelaldehyde:NAD+ oxidoreductase | 3,4-Dihydroxymandelaldehyde + H2O + NAD+ -> 34dhoxmand c + 2 H+ + NADH | cytosol | 1.2.1.5 | LOC100757371 or LOC100755596 or Aldh3b2 or LOC100756470 or Aldh1a3 | -
34DHXMANDACOX LPAREN NADP RPAREN | 3,4-Dihydroxymandelaldehyde + H2O + NADP+ <-> 34dhoxmand c + 2 H+ + NADPH | cytosol | 1.2.1.5 | LOC100756470 or Aldh3b2 or LOC100755596 or LOC100757371 | -
Noradrenaline N-methyltransferase | S-Adenosyl-L-methionine + Nrpphr c -> Adrnl c + S-Adenosyl-L-homocysteine + H+ | cytosol | 2.1.1.28 | Pnmt | -
4-[(1R)-1-Hydroxy-2-(methylamino)ethyl]-1,2-benzenediol:oxygen oxidoreductase(deaminating)(flavin-containing) | Adrnl c + H2O + O2 -> 3,4-Dihydroxymandelaldehyde + Hydrogen peroxide + Mma c | cytosol | 1.4.3.4 | LOC100760815 or Maob | -
Methylamine:oxygen oxidoreductase (deaminating) (copper-containing) | H2O + Mma c + O2 -> Formaldehyde + Hydrogen peroxide + Ammonium | cytosol | 1.4.3.21, 1.4.3.6 | Aoc3 or LOC100763954 or Aoc2 or LOC100771382 | -
Formaldehyde dehydrogenase | Formaldehyde + Reduced glutathione + NAD+ <-> S-Formylglutathione + H+ + NADH | cytosol | 1.1.1.284, 1.2.1.1 | Adh5 | -
S-Formylglutathione hydralase | S-Formylglutathione + H2O -> Formate + Reduced glutathione + H+ | cytosol | 3.1.2.12 | Esd | -
RE2522 | Adrenochrome + Reduced glutathione <-> 5-S-glutathionyl-adrenochrome hydroquinone | cytosol | - | LOC100750644 | -
RE2523 | Noradrenochrome + Reduced glutathione <-> 5-S-glutathionyl-noradrenochrome hydroquinone | cytosol | - | LOC100750644 | -
RE2525 | Dopaminochrome + Reduced glutathione <-> 5-S-glutathionyl-aminochrome reduced | cytosol | - | LOC100750644 | -
RE2130 | Dopamine + Formaldehyde <-> 6,7-dihydroxy-1,2,3,4-tetrahydroisoquinoline + H2O | cytosol | - | - | -
RE2131 | Adrnl c + Formaldehyde <-> N-methyl-4,6,7-trihydroxy-1,2,3,4-tetrahydroisoquinoline + H2O + H+ | cytosol | - | - | -
RE2132 | Formaldehyde + Nrpphr c <-> 4,6,7-trihydroxy-1,2,3,4-tetrahydroisoquinoline + H2O | cytosol | - | - | -
S-Adenosyl-L-methionine:catechol O-methyltransferase | Adrnl c + S-Adenosyl-L-methionine -> S-Adenosyl-L-homocysteine + H+ + Mepi c | cytosol | 2.1.1.6 | Comtd1 | -
RN0013 | Adrnl c -> Adrenochrome + 5 H+ | cytosol | - | - | -
RE2520 | 2 Adrenochrome + NADPH <-> 2 Adrenochrome o-semiquinone + H+ + NADP+ | cytosol | - | - | -
RE1918 | Acetaldehyde + Dopamine <-> (-)-Salsolinol + H2O | cytosol | - | - | -
RE1922 | (-)-Salsolinol + S-Adenosyl-L-methionine -> (-)-Salsoline + S-Adenosyl-L-homocysteine + H+ | cytosol | - | - | -
RE1923 | (-)-Salsolinol + S-Adenosyl-L-methionine -> N-methylsalsolinol + S-Adenosyl-L-homocysteine + H+ | cytosol | - | - | -
RE2384 | (-)-Salsolinol + S-Adenosyl-L-methionine -> (R)-1,2-dimethyl-5,6-dihydroxy-tetrahydroisoquinoline + S-Adenosyl-L-homocysteine + H+ | cytosol | - | - | -
RE2122 | 34dhphe c + S-Adenosyl-L-methionine -> 3-O-methyldopa + S-Adenosyl-L-homocysteine + H+ | cytosol | - | - | -
L-Tyrosine oxidase | H2O + O2 + L-Tyrosine -> 3-(4-Hydroxyphenyl)pyruvate + Hydrogen peroxide + Ammonium | cytosol | 1.4.3.2 | - | -
Tyrosine transaminase | 2-Oxoglutarate + L-Tyrosine <-> 3-(4-Hydroxyphenyl)pyruvate + L-Glutamate | cytosol | 2.6.1.1, 2.6.1.5, 2.6.1.57 | Got1 or Got1l1 | -
4 Hydroxyphenylpyruvateoxygen oxidoreductase | 3-(4-Hydroxyphenyl)pyruvate + O2 -> CO2 + Homogentisate | cytosol | 1.13.11.27 | Hpd | -
Homogentisateoxygen 1 2 oxidoreductase  decyclizing | Homogentisate + O2 -> 4 Maleylacetoacetate + H+ | cytosol | 1.13.11.5 | Hgd | -
Maleylacetoacetate isomerase | 4 Maleylacetoacetate <-> 4 Fumarylacetoacetate | cytosol | 5.2.1.2 | Gstz1 | -
Fumarylacetoacetase | 4 Fumarylacetoacetate + H2O -> Acetoacetate + Fumarate + H+ | cytosol | 3.7.1.2 | Fah | -
TYRTAm | 2-Oxoglutarate + L-Tyrosine <-> 3-(4-Hydroxyphenyl)pyruvate + L-Glutamate | mitochondria | - | Tat or Got2 | -
Tyrosine 3-monooxygenase | O2 + Tetrahydrobiopterin + L-Tyrosine -> 34dhphe c + Thbpt4acam c | cytosol | - | Th | -
L-Tyrosine carboxy-lyase | H+ + L-Tyrosine -> CO2 + Tyramine | cytosol | 4.1.1.25, 4.1.1.28 | Ddc | -
Tyramine:oxygen oxidoreductase(deaminating)(flavin-containing) (cytosol) | H2O + O2 + Tyramine -> 4-Hydroxyphenylacetaldehyde + Hydrogen peroxide + Ammonium | cytosol | 1.4.3.21, 1.4.3.22, 1.4.3.4 | LOC100760815 or Maob | -
Aldehyde dehydrogenase  4 hydroxyphenylacetaldehyde  NAD | 4-Hydroxyphenylacetaldehyde + H2O + NAD+ -> 4-Hydroxyphenylacetate + 2 H+ + NADH | cytosol | 1.2.1.53 | LOC100757371 or Aldh3b2 or Aldh1a3 or LOC100756470 or LOC100755596 | -
4HOXPACDOX LPAREN NADP RPAREN | 4-Hydroxyphenylacetaldehyde + H2O + NADP+ <-> 4-Hydroxyphenylacetate + 2 H+ + NADPH | cytosol | 1.2.1.5 | LOC100757371 or Aldh3b2 or Aldh1a3 or LOC100756470 or LOC100755596 | -
RE2049 | 4-Hydroxyphenylacetate + Nitrite <-> 4-hydroxy-3-nitrophenylacetate + 2 H+ | cytosol | - | - | -
Tyramine Sulfotransferase | 3'-Phosphoadenylyl sulfate + Tyramine -> H+ + Adenosine 3',5'-bisphosphate + Tymsf c | cytosol | - | LOC100769643 | -
RE2124 | S-Adenosyl-L-methionine + Tyramine -> N-methyltyraminium + S-Adenosyl-L-homocysteine + H+ | cytosol | 2.1.1.27 | - | -
RE0918 | 3'-monoiodo-L-thyronine 4'-O-sulfate + H2O <-> 3'-monoiodo-L-thyronine + H+ + Sulfate | cytosol | - | - | -
RE0908 | 3,3'-diiodo-L-thyronine 4'-O-sulfate + H2O <-> 3,3'-diiodo-L-thyronine + H+ + Sulfate | cytosol | - | - | -
RE0912 | 3,3'-diiodo-L-thyronine + 3'-Phosphoadenylyl sulfate -> 3,3'-diiodo-L-thyronine 4'-O-sulfate + H+ + Adenosine 3',5'-bisphosphate | cytosol | - | Sult4a1 | -
RE1651 | 2 Dopaminochrome + H+ + NADPH <-> 2 Aminochrome o-semiquinone + NADP+ | cytosol | - | - | -
RE2521 | 2 Noradrenochrome + NADPH <-> 2 Noradrenochrome o-semiquinone + H+ + NADP+ | cytosol | - | - | -
RE3095 | Dopamine + Hydrogen peroxide <-> Dopamine o-quinone + 2 H2O | peroxisome/glyoxysome | - | - | -
RE2296 | Dopamine o-quinone + Reduced glutathione <-> 5-S-glutathionyl-dopamine | peroxisome/glyoxysome | - | - | -
RE3233 | Hordenine + O2 -> N,N-dimethyldopaminequinone + H2O | cytosol | - | - | -
RE3263 | N,N-dimethyldopaminequinone <-> N,N-dimethylindoliumolate + 2 H+ | cytosol | - | - | -
RN0014 | Nrpphr c -> Noradrenochrome + 5 H+ | endoplasmic reticulum | - | - | -
Iodide:hydrogen-peroxide oxidoreductase 2 | 3ityr L c + Iodine c -> 35diotyr c + H+ + I c | cytosol | 1.11.1.8 | Tpo | -
Iodide:hydrogen-peroxide oxidoreductase 3 | 35diotyr c + 3ityr L c + Hydrogen peroxide -> 2amac c + 2 H2O + Triodthy c | cytosol | 1.11.1.8 | Tpo | -
Triiodothyronine Sulfotransferase | 3'-Phosphoadenylyl sulfate + Triodthy c -> H+ + Adenosine 3',5'-bisphosphate + Triodthysuf c | cytosol | 2.8.2.1 | LOC100769643 or Sult1b1 | -
Iodide:hydrogen-peroxide oxidoreductase 4 | 2 35diotyr c + Hydrogen peroxide -> 2amac c + 2 H2O + Thyox L c | cytosol | 1.11.1.8 | Tpo | -
Thyroid peroxidase | Hydrogen peroxide + 2 H+ + 2 I c -> 2 H2O + Iodine c | cytosol | 1.11.1.8 | Tpo | -
Iodide:hydrogen-peroxide oxidoreductase | Iodine c + L-Tyrosine -> 3ityr L c + H+ + I c | cytosol | 1.11.1.8 | Tpo | -

Genes: LOC100767061, Adh5, LOC100760081, LOC100767633, LOC100759594, Adh7, Comt, LOC100757371, Aldh3b2, Aldh1a3, LOC100756470, LOC100755596, LOC100760815, Maob, LOC100771382, Aoc3, Aoc2, Fahd1, Duox2, Duox1, Hgd, Tpo, LOC100763954, Sult1b1, LOC100769643, Sult4a1, LOC103163585, LOC100751325, LOC100750340, LOC100755423, LOC100763430, LOC100751798, LOC100750644, LOC100752294, Comtd1, Tyrp1, Got1, Got1l1, Tat, Got2, Hpd, Ddc, Dct, Fah, Pnmt, Esd, Th, Gstz1, Moxd1, Dbh